One subsystem of AGORA2 Moraxella catarrhalis 101P30B1, a genome-scale metabolic model of Moraxella catarrhalis 101P30B1, version 2.01: 108 reactions and 112 genes.
Reactions are grouped by the subsystem they have in other AGORA2 strains.

reaction | equation | compartment | EC | gene rule | PMID
Demand for ATP, Cytosolic | ATP + H2O => ADP + H+ + phosphate | cytoplasm | - | - | -
DNA replication | => DNA replication | cytoplasm | - | E9Y_RS02475 and unknown genes and (WP_003657965.1 or E9Y_RS07635) and (WP_003656825.1 or E9Y_RS02505) and E9Y_RS05940 and unknown gene and E9Y_RS07820 and unknown gene and (E9Y_RS07650 or WP_003657970.1) and unknown gene and E9Y_RS03265 and E9Y_RS08565 and (E9Y_RS03255 or WP_004460905.1) and E9Y_RS04260 and unknown gene and E9Y_RS07355 and E9Y_RS04875 and (E9Y_RS04130 or WP_003657116.1) and (E9Y_RS03270 or E9Y_RS01355 or dnaA) and unknown genes and E9Y_RS00500 | -
Protein biosynthesis | => Protein biosynthesis | cytoplasm | - | E9Y_RS03680 and E9Y_RS03780 and E9Y_RS03630 and E9Y_RS02625 and E9Y_RS03670 and E9Y_RS03635 and E9Y_RS03660 and E9Y_RS02640 and E9Y_RS04680 and E9Y_RS01575 and unknown gene and E9Y_RS03685 and E9Y_RS03655 and E9Y_RS03735 and E9Y_RS02670 and E9Y_RS06965 and E9Y_RS05835 and E9Y_RS03590 and E9Y_RS01505 and E9Y_RS06205 and E9Y_RS03665 and E9Y_RS03585 and E9Y_RS00585 and E9Y_RS01365 and E9Y_RS03675 and E9Y_RS03645 and E9Y_RS03575 and E9Y_RS03955 and E9Y_RS03705 and E9Y_RS03275 and E9Y_RS00370 and E9Y_RS03725 and unknown gene and E9Y_RS01320 and E9Y_RS03640 and E9Y_RS08720 and E9Y_RS04970 and (E9Y_RS03315 or WP_003662249.1) and E9Y_RS02145 and E9Y_RS06410 and E9Y_RS00580 and E9Y_RS01290 and E9Y_RS03610 and E9Y_RS07085 and E9Y_RS05840 and E9Y_RS07625 and E9Y_RS04585 and E9Y_RS00590 and E9Y_RS03720 and E9Y_RS05845 and E9Y_RS03950 and E9Y_RS03605 and unknown gene and E9Y_RS00495 and E9Y_RS02635 and E9Y_RS08555 and E9Y_RS03620 and E9Y_RS03650 and E9Y_RS03415 and E9Y_RS07815 and E9Y_RS03595 and E9Y_RS02675 and E9Y_RS05045 and E9Y_RS03695 and E9Y_RS01325 and E9Y_RS03625 and E9Y_RS06210 and E9Y_RS00375 and E9Y_RS05930 and E9Y_RS03555 and E9Y_RS01370 and E9Y_RS03690 and E9Y_RS02160 and E9Y_RS03615 and E9Y_RS00665 and E9Y_RS03700 and E9Y_RS03835 | -
RNA transcription | => RNA transcription | cytoplasm | - | E9Y_RS03580 and (WP_003662234.1 or E9Y_RS03280) and E9Y_RS08445 and E9Y_RS04645 and unknown gene and (WP_003657146.1 or E9Y_RS04205) and (rpoD or E9Y_RS00955) and E9Y_RS07935 and E9Y_RS00570 and E9Y_RS02150 and unknown gene and (E9Y_RS01855 or WP_003660794.1) and E9Y_RS00575 | -
Boundary reactions, cytoplasm, leaves the system: 4-Hydroxy-benzyl alcohol; 5-deoxyribose; S-Adenosyl-4-methylthio-2-oxobutanoate; Sodium; Biotin; 5-Deoxyadenosine; [ThiS protein].
Boundary reactions, extracellular, both ways: meso-2,6-Diaminoheptanedioate; 7-Aminoclonazepam; chenodeoxycholate; Acetate; 2-Oxoglutarate; L-alanine; L-alanyl-L-aspartate; L-alanyl-L-glutamine; L-alanyl-L-glutamate; L-alanylglycine; L-alanyl-L-histidine; L-alanyl-L-leucine; L-alanyl-L-threonine; 7-Amino Nitrozepam; L-arginine; Arsenobetaine; calcium(2+); Cadmium; L-cysteinylglycine; Chloramphenicol; Cholate; Chloride; Carbon dioxide; Co2+; Cu2+; Clonazepam; deoxycholic acid; glycochenodeoxycholate; Fe2+; Fe3+; Folate; glycocholate; L-glutamate; Glycine; Glycyl-L-asparagine; Glycyl-L-aspartate; glycine betaine; Glycerol; Gly-Cys; Glycyl-L-glutamine; Glycyl-L-glutamate; Glycylleucine; Glycyl-L-methionine; Glycylphenylalanine; Glycylproline; Glycyl-L-tyrosine; proton; Water; Hg2+; L-histidine; potassium; L-lactate; L-malate; D-Methionine; L-methionine; L-methionyl-L-alanine; L-methionine-R-sulfoxide; L-Methionine Sulfoxide; magnesium; Mn2+; Menaquinone 8; Nitrous oxide; Sodium; Nicotinate; Nitrosochloramphenicol; Ammonium; NMN; Nitric oxide; Nitrite; Nitrate; Nitrazepam, Benzalin, Neozepam; O2; oxalate(2-); Lead; Protoheme; hydrogenphosphate; Pimelate; (R)-Pantothenate; L-proline; Putrescine; Riboflavin; L-serine; sulfate; Spermidine; Succinate; Taurine; taurocholate; taurochenodeoxycholate; Taurodeoxycholic acid; Thiamin; thiosulfate(2-); uracil; Zinc.
Boundary reactions, cytoplasm, both ways: Produced biomass; Peptidoglycan polymer (n-1 subunits); Sulfur; Thiocarboxy-[ThiS protein].

Subsystem: Exchange/demand reaction